One subsystem of iJN1463_naringenin_mod (SBGlab/introduccion_a_FLYCOP), a genome-scale metabolic model of Pseudomonas putida KT2440: 4 reactions and 6 genes.
The model file names no subsystems; reactions are grouped by the subsystem or pathway that their identifiers have in BiGG, VMH, KEGG or MetaCyc, so a group may be only a fragment of its pathway.

1. Ectoine hydrolase
   L Ectoine + H2O → N alpha AcetylL 2 4 diaminobutyrate  (cytosol)
   Genes: PP_4432

2. N acetyl diamonbutyric acid acylase
   N alpha AcetylL 2 4 diaminobutyrate + H2O → L-2,4-Diaminobutanoate + Acetate + H+  (cytosol)
   Genes: PP_4423

3. DABA aminotransferase
   L-2,4-Diaminobutanoate + 2-Oxoglutarate + H+ ⇌ L-Aspartate 4-semialdehyde + L-Glutamate  (cytosol)
   Genes: PP_2800 or PP_4223 or PP_4421

4. L aspartate semialdehyde dehydrogenase  NADP
   L-Aspartate 4-semialdehyde + H2O + NADP+ → L-Aspartate + 2 H+ + NADPH  (cytosol)
   Genes: PP_4422

Genes: PP_4422, PP_4432, PP_4423, PP_2800, PP_4223, PP_4421

Subsystem: Alternate Carbon and Nitrogen source, Ectoine Metabolism